One subsystem of AGORA2 Cutibacterium acnes HL074PA1, a genome-scale metabolic model of Cutibacterium acnes HL074PA1, version 2.01: 5 reactions and 6 genes.

- beta-D-Mannoside + H2O ⇌ D-Mannose + ROH in the cytosol. beta-D-mannoside mannohydrolase, encoded by WP_002520480.1 or HMPREF9574_RS05265.
- D-Glucoside + H2O ⇌ D-glucose + ROH in the cytosol. D-Glucoside glucohydrolase (EC 3.2.1.20, 3.2.1.22), encoded by WP_002520480.1 or HMPREF9574_RS05265.
- D-galactopyranose 1-phosphate + H2O ⇌ L-Galactose + phosphate in the cytosol. beta-L-galactose-1-phosphate phosphohydrolase, encoded by WP_032508844.1.
- D-Fuconate ⇌ 2-Dehydro-3-deoxy-D-fuconate + H2O in the cytosol. D-Fuconate hydro-lyase, encoded by WP_002542565.1.
- ganglioside GM1 + H2O ⇌ N-Acetyl-D-galactosaminyl-1,4-beta-N-acetylneuraminyl-2,3-alpha-D- galactosyl-1,4-beta-D-glucosylceramide + D-Galactose in the cytosol. D-Galactosyl-N-acetyl-D-galactosaminyl-(N-acetylneuraminyl)-D- galactosyl-D-glucosylceramide galactohydrolase, encoded by WP_002516535.1 or HMPREF9574_RS09760.

Subsystem: N-glycan degradation